Fluorobenzoate degradation in Salmonella enterica subsp. enterica serovar Typhi str. P-stx-12
Subsystem of Path2Models BMID000000141630, a genome-scale metabolic model of Salmonella enterica subsp. enterica serovar Typhi str. P-stx-12. It holds 2 reactions and 1 gene.
The model assigns no subsystems; reactions are grouped by the KEGG pathway of their KEGG reaction, so a group may be only a fragment of its pathway. Arrows are two-way because the pipeline did not curate directions.

1. 4-fluoromuconolactone lactonohydrolase (MNXR60665_i), EC 3.1.1.45
   H2O + 4-Fluoromuconolactone ⇌ 2 H(+) + maleylacetate + fluoride  (intracellular)
   Genes: STBHUCCB_35180
   KEGG R08121

2. 5-fluoromuconolactone lactonohydrolase (MNXR60664_i), EC 3.1.1.45
   H2O + 5-Fluoromuconolactone ⇌ 2 H(+) + maleylacetate + fluoride  (intracellular)
   Genes: STBHUCCB_35180
   KEGG R08120